One subsystem of Path2Models BMID000000142193, a genome-scale metabolic model of Streptococcus pneumoniae SPN994039: 2 reactions and 1 gene.
The model assigns no subsystems; reactions are grouped by the KEGG pathway of their KEGG reaction, so a group may be only a fragment of its pathway. Arrows are two-way because the pipeline did not curate directions.

- H2O + MNXM9280 <=> N-acetyl-D-galactosamine + MNXM9325 in the intracellular. R07809_c (EC 3.2.1.52), encoded by SPN994039_01010.
- H2O + MNXM7904 <=> N-acetyl-D-galactosamine + MNXM9325 in the intracellular. R07810_c (EC 3.2.1.52), encoded by SPN994039_01010.

Subsystem: Glycosaminoglycan degradation